Fatty acid metabolism - Chlamydia trachomatis L2b/UCH-1/proctitis
KEGG pathway ctl01212
Organism: Chlamydia trachomatis L2b/UCH-1/proctitis (Prokaryotes > Bacteria > Chlamydiota > Chlamydia)
Genes are placed on KEGG's reference pathway by orthology. The organism may not use every step.
Class: Pathway map

## Fatty acid biosynthesis, elongation (module M00083, complete in this genome)
1. Acetyl-[acyl-carrier protein] + Malonyl-[acyl-carrier protein] => Acetoacetyl-[acp]. Acetyl-[acyl-carrier protein] + Malonyl-[acyl-carrier protein] <=> Acetoacetyl-[acp] + CO2 + Acyl-carrier protein (R04355, EC 2.3.1.179). Catalysed by 3-oxoacyl-[acyl-carrier-protein] synthase II: fabF (CTLon_0139).
2. Acetoacetyl-[acp] => (3R)-3-Hydroxybutanoyl-[acyl-carrier protein]. (3R)-3-Hydroxybutanoyl-[acyl-carrier protein] + NADP+ <=> Acetoacetyl-[acp] + NADPH + H+ (R04533, EC 1.1.1.100). Catalysed by 3-oxoacyl-[acyl-carrier protein] reductase: fabG (CTLon_0485).
3. (3R)-3-Hydroxybutanoyl-[acyl-carrier protein] => But-2-enoyl-[acyl-carrier protein]. (3R)-3-Hydroxybutanoyl-[acyl-carrier protein] <=> But-2-enoyl-[acyl-carrier protein] + H2O (R04428, EC 4.2.1.59). Catalysed by 3-hydroxyacyl-[acyl-carrier-protein] dehydratase: fabZ (CTLon_0789).
4. But-2-enoyl-[acyl-carrier protein] => Butyryl-[acp]. Butyryl-[acp] + NAD+ <=> But-2-enoyl-[acyl-carrier protein] + NADH + H+ (R04429, EC 1.3.1.9). Catalysed by enoyl-[acyl-carrier protein] reductase I: fabI (CTLon_0355). Alternatively: Butyryl-[acp] + NADP+ <=> But-2-enoyl-[acyl-carrier protein] + NADPH + H+ (R04430, EC 1.3.1.10). Catalysed by enoyl-[acyl-carrier protein] reductase I: fabI.
5. Butyryl-[acp] + Malonyl-[acyl-carrier protein] => 3-Oxohexanoyl-[acp]. Butyryl-[acp] + Malonyl-[acyl-carrier protein] <=> 3-Oxohexanoyl-[acp] + CO2 + Acyl-carrier protein (R04952, EC 2.3.1.179). Catalysed by 3-oxoacyl-[acyl-carrier-protein] synthase II: fabF.
6. 3-Oxohexanoyl-[acp] => (3R)-3-Hydroxyhexanoyl-[acyl-carrier protein]. (3R)-3-Hydroxyhexanoyl-[acyl-carrier protein] + NADP+ <=> 3-Oxohexanoyl-[acp] + NADPH + H+ (R04953, EC 1.1.1.100). Catalysed by 3-oxoacyl-[acyl-carrier protein] reductase: fabG.
7. (3R)-3-Hydroxyhexanoyl-[acyl-carrier protein] => trans-Hex-2-enoyl-[acp]. (3R)-3-Hydroxyhexanoyl-[acyl-carrier protein] <=> trans-Hex-2-enoyl-[acp] + H2O (R04954, EC 4.2.1.59). Catalysed by 3-hydroxyacyl-[acyl-carrier-protein] dehydratase: fabZ.
8. trans-Hex-2-enoyl-[acp] => Hexanoyl-[acp]. Hexanoyl-[acp] + NAD+ <=> trans-Hex-2-enoyl-[acp] + NADH + H+ (R04955, EC 1.3.1.9). Catalysed by enoyl-[acyl-carrier protein] reductase I: fabI. Alternatively: Hexanoyl-[acp] + NADP+ <=> trans-Hex-2-enoyl-[acp] + NADPH + H+ (R04956, EC 1.3.1.10). Catalysed by enoyl-[acyl-carrier protein] reductase I: fabI.
9. Hexanoyl-[acp] + Malonyl-[acyl-carrier protein] => 3-Oxooctanoyl-[acp]. Hexanoyl-[acp] + Malonyl-[acyl-carrier protein] <=> 3-Oxooctanoyl-[acp] + CO2 + Acyl-carrier protein (R04957, EC 2.3.1.179). Catalysed by 3-oxoacyl-[acyl-carrier-protein] synthase II: fabF.
10. 3-Oxooctanoyl-[acp] => (3R)-3-Hydroxyoctanoyl-[acyl-carrier protein]. (3R)-3-Hydroxyoctanoyl-[acyl-carrier protein] + NADP+ <=> 3-Oxooctanoyl-[acp] + NADPH + H+ (R04536, EC 1.1.1.100). Catalysed by 3-oxoacyl-[acyl-carrier protein] reductase: fabG.
11. (3R)-3-Hydroxyoctanoyl-[acyl-carrier protein] => trans-Oct-2-enoyl-[acp]. (3R)-3-Hydroxyoctanoyl-[acyl-carrier protein] <=> trans-Oct-2-enoyl-[acp] + H2O (R04537, EC 4.2.1.59). Catalysed by 3-hydroxyacyl-[acyl-carrier-protein] dehydratase: fabZ.
12. trans-Oct-2-enoyl-[acp] => Octanoyl-[acp]. Octanoyl-[acp] + NAD+ <=> trans-Oct-2-enoyl-[acp] + NADH + H+ (R04958, EC 1.3.1.9). Catalysed by enoyl-[acyl-carrier protein] reductase I: fabI. Alternatively: Octanoyl-[acp] + NADP+ <=> trans-Oct-2-enoyl-[acp] + NADPH + H+ (R04959, EC 1.3.1.10). Catalysed by enoyl-[acyl-carrier protein] reductase I: fabI.
13. Octanoyl-[acp] + Malonyl-[acyl-carrier protein] => 3-Oxodecanoyl-[acp]. Octanoyl-[acp] + Malonyl-[acyl-carrier protein] <=> 3-Oxodecanoyl-[acp] + CO2 + Acyl-carrier protein (R04960, EC 2.3.1.179). Catalysed by 3-oxoacyl-[acyl-carrier-protein] synthase II: fabF.
14. 3-Oxodecanoyl-[acp] => (3R)-3-Hydroxydecanoyl-[acyl-carrier protein]. (3R)-3-Hydroxydecanoyl-[acyl-carrier protein] + NADP+ <=> 3-Oxodecanoyl-[acp] + NADPH (R04534, EC 1.1.1.100). Catalysed by 3-oxoacyl-[acyl-carrier protein] reductase: fabG.
15. (3R)-3-Hydroxydecanoyl-[acyl-carrier protein] => trans-Dec-2-enoyl-[acp]. (3R)-3-Hydroxydecanoyl-[acyl-carrier protein] <=> trans-Dec-2-enoyl-[acp] + H2O (R04535, EC 4.2.1.59). Catalysed by 3-hydroxyacyl-[acyl-carrier-protein] dehydratase: fabZ.
16. trans-Dec-2-enoyl-[acp] => Decanoyl-[acp]. Decanoyl-[acp] + NAD+ <=> trans-Dec-2-enoyl-[acp] + NADH + H+ (R04961, EC 1.3.1.9). Catalysed by enoyl-[acyl-carrier protein] reductase I: fabI. Alternatively: Decanoyl-[acp] + NADP+ <=> trans-Dec-2-enoyl-[acp] + NADPH + H+ (R04962, EC 1.3.1.10). Catalysed by enoyl-[acyl-carrier protein] reductase I: fabI.
17. Decanoyl-[acp] + Malonyl-[acyl-carrier protein] => 3-Oxododecanoyl-[acp]. Decanoyl-[acp] + Malonyl-[acyl-carrier protein] <=> 3-Oxododecanoyl-[acp] + CO2 + Acyl-carrier protein (R04963, EC 2.3.1.179). Catalysed by 3-oxoacyl-[acyl-carrier-protein] synthase II: fabF.
18. 3-Oxododecanoyl-[acp] => (3R)-3-Hydroxydodecanoyl-[acyl-carrier protein]. (3R)-3-Hydroxydodecanoyl-[acyl-carrier protein] + NADP+ <=> 3-Oxododecanoyl-[acp] + NADPH + H+ (R04964, EC 1.1.1.100). Catalysed by 3-oxoacyl-[acyl-carrier protein] reductase: fabG.
19. (3R)-3-Hydroxydodecanoyl-[acyl-carrier protein] => trans-Dodec-2-enoyl-[acp]. (3R)-3-Hydroxydodecanoyl-[acyl-carrier protein] <=> trans-Dodec-2-enoyl-[acp] + H2O (R04965, EC 4.2.1.59). Catalysed by 3-hydroxyacyl-[acyl-carrier-protein] dehydratase: fabZ.
20. trans-Dodec-2-enoyl-[acp] => Dodecanoyl-[acyl-carrier protein]. Dodecanoyl-[acyl-carrier protein] + NAD+ <=> trans-Dodec-2-enoyl-[acp] + NADH + H+ (R04724, EC 1.3.1.9). Catalysed by enoyl-[acyl-carrier protein] reductase I: fabI. Alternatively: Dodecanoyl-[acyl-carrier protein] + NADP+ <=> trans-Dodec-2-enoyl-[acp] + NADPH + H+ (R04725, EC 1.3.1.10). Catalysed by enoyl-[acyl-carrier protein] reductase I: fabI.
21. Dodecanoyl-[acyl-carrier protein] + Malonyl-[acyl-carrier protein] => 3-Oxotetradecanoyl-[acp]. Dodecanoyl-[acyl-carrier protein] + Malonyl-[acyl-carrier protein] <=> 3-Oxotetradecanoyl-[acp] + CO2 + Acyl-carrier protein (R04726, EC 2.3.1.179). Catalysed by 3-oxoacyl-[acyl-carrier-protein] synthase II: fabF.
22. 3-Oxotetradecanoyl-[acp] => (3R)-3-Hydroxytetradecanoyl-[acyl-carrier protein]. (3R)-3-Hydroxytetradecanoyl-[acyl-carrier protein] + NADP+ <=> 3-Oxotetradecanoyl-[acp] + NADPH + H+ (R04566, EC 1.1.1.100). Catalysed by 3-oxoacyl-[acyl-carrier protein] reductase: fabG.
23. (3R)-3-Hydroxytetradecanoyl-[acyl-carrier protein] => trans-Tetradec-2-enoyl-[acp]. (3R)-3-Hydroxytetradecanoyl-[acyl-carrier protein] <=> trans-Tetradec-2-enoyl-[acp] + H2O (R04568, EC 4.2.1.59). Catalysed by 3-hydroxyacyl-[acyl-carrier-protein] dehydratase: fabZ.
24. trans-Tetradec-2-enoyl-[acp] => Tetradecanoyl-[acp]. Tetradecanoyl-[acp] + NAD+ <=> trans-Tetradec-2-enoyl-[acp] + NADH + H+ (R04966, EC 1.3.1.9). Catalysed by enoyl-[acyl-carrier protein] reductase I: fabI. Alternatively: Tetradecanoyl-[acp] + NADP+ <=> trans-Tetradec-2-enoyl-[acp] + NADPH + H+ (R04967, EC 1.3.1.10). Catalysed by enoyl-[acyl-carrier protein] reductase I: fabI.
25. Tetradecanoyl-[acp] + Malonyl-[acyl-carrier protein] => 3-Oxohexadecanoyl-[acp]. Tetradecanoyl-[acp] + Malonyl-[acyl-carrier protein] <=> 3-Oxohexadecanoyl-[acp] + CO2 + Acyl-carrier protein (R04968, EC 2.3.1.179). Catalysed by 3-oxoacyl-[acyl-carrier-protein] synthase II: fabF.
26. 3-Oxohexadecanoyl-[acp] => (3R)-3-Hydroxypalmitoyl-[acyl-carrier protein]. (3R)-3-Hydroxypalmitoyl-[acyl-carrier protein] + NADP+ <=> 3-Oxohexadecanoyl-[acp] + NADPH + H+ (R04543, EC 1.1.1.100). Catalysed by 3-oxoacyl-[acyl-carrier protein] reductase: fabG.
27. (3R)-3-Hydroxypalmitoyl-[acyl-carrier protein] => trans-Hexadec-2-enoyl-[acp]. (3R)-3-Hydroxypalmitoyl-[acyl-carrier protein] <=> trans-Hexadec-2-enoyl-[acp] + H2O (R04544, EC 4.2.1.59). Catalysed by 3-hydroxyacyl-[acyl-carrier-protein] dehydratase: fabZ.
28. trans-Hexadec-2-enoyl-[acp] => Hexadecanoyl-[acp]. Hexadecanoyl-[acp] + NAD+ <=> trans-Hexadec-2-enoyl-[acp] + NADH + H+ (R04969, EC 1.3.1.9). Catalysed by enoyl-[acyl-carrier protein] reductase I: fabI. Alternatively: Hexadecanoyl-[acp] + NADP+ <=> trans-Hexadec-2-enoyl-[acp] + NADPH + H+ (R04970, EC 1.3.1.10). Catalysed by enoyl-[acyl-carrier protein] reductase I: fabI.

## Fatty acid biosynthesis, initiation (module M00082, complete in this genome)
1. Acetyl-CoA => Malonyl-CoA. ATP + Acetyl-CoA + HCO3- <=> ADP + Orthophosphate + Malonyl-CoA (R00742, EC 6.4.1.2). Catalysed by acetyl-CoA carboxylase, biotin carboxylase subunit: accC (CTLon_0375); acetyl-CoA carboxylase carboxyl transferase subunit alpha: accA (CTLon_0513); acetyl-CoA carboxylase carboxyl transferase subunit beta: accD (CTLon_0541); acetyl-CoA carboxylase biotin carboxyl carrier protein: accB (CTLon_0374).
2. Malonyl-CoA => Malonyl-[acyl-carrier protein]. Malonyl-CoA + Acyl-carrier protein <=> CoA + Malonyl-[acyl-carrier protein] (R01626, EC 2.3.1.39). Catalysed by [acyl-carrier-protein] S-malonyltransferase: fabD (CTLon_0486).
3. From the substrate of step 1: Acetyl-CoA => Acetyl-[acyl-carrier protein]. Reaction R01624. No gene is listed for this step.
4. Acetyl-[acyl-carrier protein] + Malonyl-[acyl-carrier protein] => Acetoacetyl-[acp]. Reaction R04355 (fabF), as in step 1 of module M00083.
- Alternative to steps 3-4: Acetyl-CoA + Malonyl-[acyl-carrier protein] => Acetoacetyl-[acp]. Acetyl-CoA + Malonyl-[acyl-carrier protein] <=> Acetoacetyl-[acp] + CoA + CO2 (R10707, EC 2.3.1.180). Catalysed by 3-oxoacyl-[acyl-carrier-protein] synthase III: fabH (CTLon_0487).

## Further reactions
- Hexadecanoyl-[acp] => 3-Oxostearoyl-[acp]. Hexadecanoyl-[acp] + Malonyl-[acyl-carrier protein] <=> 3-Oxostearoyl-[acp] + Acyl-carrier protein + CO2 (R07762, EC 2.3.1.179). Catalysed by 3-oxoacyl-[acyl-carrier-protein] synthase II: fabF.
- 3-Oxostearoyl-[acp] => (3R)-3-Hydroxyoctadecanoyl-[acyl-carrier protein]. 3-Oxostearoyl-[acp] + NADPH + H+ <=> (3R)-3-Hydroxyoctadecanoyl-[acyl-carrier protein] + NADP+ (R07763, EC 1.1.1.100). Catalysed by 3-oxoacyl-[acyl-carrier protein] reductase: fabG.
- (3R)-3-Hydroxyoctadecanoyl-[acyl-carrier protein] => (2E)-Octadecenoyl-[acp]. (3R)-3-Hydroxyoctadecanoyl-[acyl-carrier protein] <=> (2E)-Octadecenoyl-[acp] + H2O (R07764, EC 2.3.1.-, 4.2.1.-). Catalysed by 3-hydroxyacyl-[acyl-carrier-protein] dehydratase: fabZ.
- (2E)-Octadecenoyl-[acp] => Octadecanoyl-[acyl-carrier protein]. (2E)-Octadecenoyl-[acp] + NADH + H+ <=> Octadecanoyl-[acyl-carrier protein] + NAD+ (R07765, EC 1.3.1.9). Catalysed by enoyl-[acyl-carrier protein] reductase I: fabI.

## Modules complete in this genome
- Fatty acid biosynthesis, initiation (M00082)
- Fatty acid biosynthesis, elongation (M00083)

## Related pathways
- Citrate cycle (TCA cycle)
